One subsystem of AGORA2 Campylobacter jejuni subsp jejuni 1893, a genome-scale metabolic model of Campylobacter jejuni subsp jejuni 1893, version 2.01: 9 reactions and 12 genes.

1. Alanine Racemase, EC 5.1.1.1
   L-alanine <=> D-alanine  (cytosol)
   Genes: 889234.3.967.peg

2. D-alanine--D-alanine ligase (EC 6.3.2.4)
   2 D-alanine + ATP => ADP + D-Alanyl-D-alanine + proton + hydrogenphosphate  (cytosol)

3. N-Acetyl-L-Aspartate Amidohydrolase, EC 3.5.1.15
   N-acetyl-L-aspartate(2-) + Water => Acetate + L-aspartate  (cytosol)
   Genes: CJE79_RS03760

4. Argininosuccinate Synthase, EC 6.3.4.5
   L-aspartate + ATP + L-citrulline => AMP + N(omega)-(L-Arginino)succinate + proton + Diphosphate  (cytosol)
   Genes: 889234.3.315_23.peg

5. Argininosuccinate Lyase, EC 4.3.2.1
   N(omega)-(L-Arginino)succinate <=> L-arginine + Fumarate  (cytosol)
   Genes: 889234.3.1086_25.peg or 889234.3.1665_26.peg or 889234.3.302_25.peg

6. L Aspartate ammonia ligase ADP forming, irreversible
   L-aspartate + ATP + Ammonium => ADP + L-asparagine + proton + hydrogenphosphate  (cytosol)
   Genes: WP_002858689.1

7. L-Asparagine Amidohydrolase / Cyanoamino Acid Metabolism / Nitrogen Metabolism Ec:3.5.1.1 Ec:3.5.1.38
   L-asparagine + Water => L-aspartate + Ammonium  (cytosol)
   Genes: 889234.3.308_15.peg

8. L-aspartase, EC 4.3.1.1
   L-aspartate => Fumarate + Ammonium  (cytosol)
   Genes: WP_002929820.1 or CJE79_RS03915

9. Aspartate Transaminase, EC 2.6.1.1
   2-Oxoglutarate + L-aspartate <=> L-glutamate + Oxaloacetate  (cytosol)
   Genes: 889234.3.506.peg or 889234.3.994.peg

Subsystem: Alanine and aspartate metabolism